MALME_3M (SysBioChalmers/EnzymeConstrained_humanModels): Alanine, aspartate and glutamate metabolism
Organism: Homo sapiens
33 reactions and 28 genes.

reaction | equation | compartment | EC | gene rule | PMID
HMR_3822 | 1-pyrroline-5-carboxylate + 2 H2O + NAD+ => glutamate + H+ + NADH | mitochondria | 1.5.1.12 | ALDH4A1 | -
HMR_3802 | AKG + 2 H+ + NADH + NH3 <=> glutamate + H2O + NAD+ | mitochondria | 1.4.1.3 | GLUD1 or GLUD2 | 11254391, 3377777
HMR_3804 | AKG + 2 H+ + NADPH + NH3 <=> glutamate + H2O + NADP+ | mitochondria | 1.4.1.3 | GLUD1 or GLUD2 | 11254391, 3377777
HMR_3827 | AKG + aspartate <=> glutamate + OAA | mitochondria | 2.6.1.1 | GOT2 | 3207426, 7499788, 7719646
HMR_4109 | AKG + alanine <=> glutamate + pyruvate | mitochondria | 2.6.1.2 | GPT2 | 15663181, 2088925, 454616
HMR_4693 | 4-aminobutyrate + AKG <=> glutamate + succinate semialdehyde | mitochondria | 2.6.1.19 | ABAT | -
HMR_4287 | H2O + NADP+ + succinate semialdehyde => 2 H+ + NADPH + succinate | mitochondria | 1.2.1.16 | LDHA | 4066712, 7814412
HMR_4285 | H2O + NAD+ + succinate semialdehyde => 2 H+ + NADH + succinate | mitochondria | 1.2.1.24, 1.2.1.16 | ALDH5A1 | 3190233, 656447, 7616245, 7814412
HMR_4197 | glutamine + pyruvate => 2-oxoglutaramate + alanine | mitochondria | 2.6.1.15, 2.6.1.63 | AADAT or KYAT3 | 12850267, 1296212, 3003500, 4762917, 4797019, 4822504, 5059882
HMR_4115 | 2-oxoglutaramate + H2O => AKG + H+ + NH3 | mitochondria | 3.5.1.3 | NIT2 | 3003502, 319948, 4436326, 5114531, 894284
HMR_3865 | 3-sulfinoalanine + AKG + H+ => 3-sulfinylpyruvic acid + glutamate | mitochondria | 2.6.1.1, 2.6.1.7 | GOT2 | -
HMR_6780 | AKG + tyrosine => 4-hydroxyphenylpyruvate + glutamate | mitochondria | 2.6.1.5, 2.6.1.57, 2.6.1.1 | GOT2 | -
HMR_3862 | asparagine + H2O => aspartate + H+ + NH3 | mitochondria | 3.4.19.5 | ASRGL1 | -
HMR_8626 | acetyl-CoA + aspartate => CoA + H+ + N-acetyl-L-aspartate | mitochondria | - | ASPNAT | -
HMR_3870 | GSSG + H+ + NADPH => 2 GSH + NADP+ | mitochondria | 1.8.1.7 | GSR | 10708558, 10781871, 1154381, 12821209, 237922, 3003504, 31912, 4380255, 6170346, 8981046, 9621574
HMR_3873 | 2 ATP + CO2 + H2O + NH3 => 2 ADP + carbamoyl-phosphate + 2 H+ + Pi | mitochondria | 6.3.4.16 | CPS1 | 15897806, 175068, 2893372, 3886433, 4347313, 7248316
HMR_8654 | 2 ATP + HCO3- + NH3 => 2 ADP + carbamoyl-phosphate + H+ + Pi | mitochondria | 6.3.4.16 | CPS1 | -
HMR_3892 | glutamine + H2O => glutamate + H+ + NH3 | mitochondria | 3.5.1.2, 3.5.1.38 | GLS | 11015561, 11130979, 17267261, 6704422
HMR_4118 | GSSG + H+ + NADPH => 2 GSH + NADP+ | cytosol | 1.8.1.7 | GSR | 10708558, 10781871, 1154381, 12821209, 237922, 3003504, 31912, 4380255, 6170346, 8981046, 9621574
HMR_6969 | H2O + N-acetyl-L-asparagine <=> acetate + asparagine | cytosol | 3.5.1.15 | ASPA | 10837925, 8252036
HMR_4172 | asparagine + H2O => aspartate + H+ + NH3 | cytosol | 3.5.1.1, 3.5.1.38 | ASRGL1 | 4311065, 4894450
HMR_3811 | aspartate + ATP + citrulline => AMP + argininosuccinate + H+ + PPi | cytosol | 6.3.4.5 | ASS1 | 12055339, 518841, 6194510, 650761, 652976, 7776957
HMR_3813 | arginine + fumarate <=> argininosuccinate | cytosol | 4.3.2.1 | ASL or CRCP | 11092456, 12055339
HMR_3829 | AKG + aspartate <=> glutamate + OAA | cytosol | 2.6.1.1 | GOT1 | 3207426, 7499788, 7719646
HMR_3890 | ATP + glutamate + NH3 => ADP + glutamine + Pi | cytosol | 6.3.1.2 | GLUL | 11080211, 1356223, 14583610, 16213501, 7595668, 8838581, 9053810
HMR_3903 | aspartate + ATP + glutamine + H2O => AMP + asparagine + glutamate + H+ + PPi | cytosol | 6.3.5.4 | ASNS | 4216348
HMR_4690 | glutamate + H+ => 4-aminobutyrate + CO2 | cytosol | 4.1.1.15 | GAD1 | -
HMR_4196 | glutamine + pyruvate => 2-oxoglutaramate + alanine | cytosol | 2.6.1.15, 2.6.1.63 | KYAT1 | 12850267, 1296212, 3003500, 4762917, 4797019, 4822504, 5059882
HMR_4114 | 2-oxoglutaramate + H2O => AKG + H+ + NH3 | cytosol | 3.5.1.3 | NIT2 | 3003502, 319948, 4436326, 5114531, 894284
HMR_7642 | D-alanine <=> alanine | cytosol | - | PLPBP | -
HMR_3831 | aspartate => fumarate + H+ + NH3 | cytosol | 4.3.1.1 | FH | -
HMR_7641 | D-aspartate + H2O + O2 => H+ + H2O2 + NH3 + OAA | peroxisome | 1.4.3.1 | DDO | -
HMR_8628 | H2O + N-acetyl-L-aspartate => acetate + aspartate | cytosol | 3.5.1.15 | ASPA | -